Reference model reut: Carprolactam degradation
Organism: Cupriavidus necator H16
6 reactions and 38 genes.

1. cyclohexanone monooxygenase (CCHNM2), EC 1.14.13.22
   Oxygen + H+ + Nicotinamide adenine dinucleotide phosphate -reduced + 2-Hydroxycyclohexan-1-one -> 1-Oxa-2-oxo-3-hydroxycycloheptane + H2O + NADP+  (cytosol)
   Genes: H16_B1746

2. cyclohexanone monooxygenase (CCHNM1), EC 1.14.13.22
   Oxygen + H+ + Cyclohexanone + Nicotinamide adenine dinucleotide phosphate -reduced <-> 6-Hexanolide + H2O + NADP+  (cytosol)
   Genes: H16_B1746

3. gluconolactonase (GLTN3), EC 3.1.1.17
   6-Hexanolide + H2O -> 6-Hydroxyhexanoic acid + H+  (cytosol)
   Genes: (H16_B0345) or (H16_A3012) or (H16_B1441)

4. Hydrolase (FTOLAM), EC 3.5.1.-
   N-Cyclohexylformamide + H2O -> Formate + Cyclohexylamine  (cytosol)
   Genes: (H16_A1465) or (H16_A1732) or (H16_A2086) or (H16_A1546) or (H16_A1734) or (H16_B0814) or (H16_B2014) or (H16_B2013) or (H16_B1172) or (H16_B1643) or (H16_B2126) or (H16_B2069) or (H16_A3386) or (H16_B1666)

5. adipate-CoA ligase (ADIPL), EC 6.2.1.-
   Adipate + CoA + ATP -> H+ + Diphosphate + AMP + Adipyl-CoA  (cytosol)
   Genes: (H16_B0677) or (H16_B2522) or (H16_B1709) or (H16_A1700) or (H16_A2794) or (H16_A2252) or (H16_A2807) or (H16_A1718) or (H16_A0866) or (H16_A0871) or (H16_A1230) or (H16_B0174) or (H16_A1519) or (H16_B1335) or (H16_B0910) or (H16_B1264) or (H16_B1148) or (H16_B1662) or (H16_A2978)

6. acyl-CoA dehydrogenase (ACOADG), EC 1.3.99.-
   FAD + H+ + Adipyl-CoA -> 5-Carboxy-2-pentenoyl-CoA + FADH2  (cytosol)
   Genes: H16_B2555

Genes: H16_B1746, H16_B0345, H16_A3012, H16_B1441, H16_A1465, H16_A1732, H16_A2086, H16_A1546, H16_A1734, H16_B0814, H16_B2014, H16_B2013, H16_B1172, H16_B1643, H16_B2126, H16_B2069, H16_A3386, H16_B1666, H16_B0677, H16_B2522, H16_B1709, H16_A1700, H16_A2794, H16_A2252, H16_A2807, H16_A1718, H16_A0866, H16_A0871, H16_A1230, H16_B0174, H16_A1519, H16_B1335, H16_B0910, H16_B1264, H16_B1148, H16_B1662, H16_A2978, H16_B2555